One subsystem of bin67.mdl (vicru93/Community-scale-metabolic-modelling-in-AD), a genome-scale metabolic model of an organism or community that the file does not name: 6 reactions and 4 genes.
The model file names no subsystems; reactions are grouped by the subsystem or pathway that their identifiers have in BiGG, VMH, KEGG or MetaCyc, so a group may be only a fragment of its pathway.

1. Phosphoenolpyruvate:UDP-N-acetyl-D-glucosamine 1-carboxyvinyl-transferase, EC 2.5.1.7
   UDP-N-acetylglucosamine + Phosphoenolpyruvate -> Phosphate + UDP-N-acetylglucosamine enolpyruvate  (cytosol)
   Genes: bin67.fa_assembly.RAST.CDS.194 and bin67.fa_assembly.RAST.CDS.194_mRNA

2. UDP-N-acetylmuramate:NADP+ oxidoreductase, EC 1.1.1.158, 1.3.1.98
   NADP + UDP-MurNAc <-> NADPH + H+ + UDP-N-acetylglucosamine enolpyruvate  (cytosol)
   Genes: (bin67.fa_assembly.RAST.CDS.195_mRNA and bin67.fa_assembly.RAST.CDS.195) or bin67.fa_assembly.RAST.CDS.195

3. UDP-N-acetylmuramate:NADP+ oxidoreductase, EC 1.1.1.158, 1.3.1.98
   NADH + H+ + UDP-N-acetylglucosamine enolpyruvate -> NAD + UDP-MurNAc  (cytosol)

4. UDP-N-acetyl-D-glucosamine 4-epimerase, EC 5.1.3.7, 5.1.3.2
   UDP-N-acetylglucosamine -> UDP-N-acetyl-D-galactosamine  (cytosol)

5. N-Acetyl-D-glucosamine-6-phosphate amidohydrolase, EC 3.5.1.25
   Acetate + D-Glucosamine phosphate -> H2O + N-Acetyl-D-glucosamine 6-phosphate  (cytosol)

6. N-Acetyl-D-glucosamine 1-phosphate 1,6-phosphomutase, EC 5.4.2.3
   N-Acetyl-D-glucosamine 6-phosphate -> N-Acetyl-D-glucosamine1-phosphate  (cytosol)

Subsystem: Amino sugar and nucleotide sugar metabolism